Ascorbate and aldarate metabolism - Alicycliphilus denitrificans K601
KEGG pathway adk00053
Organism: Alicycliphilus denitrificans K601 (Prokaryotes > Bacteria > Betaproteobacteria > Alicycliphilus)
The steps and any description are KEGG's general ones. This genome's genes are matched to them by orthology.
Only part of this genome's gene assignments is listed here.
Class: Metabolism > Carbohydrate metabolism

[Reactions]
- L-Gulonate <=> L-Gulono-1,4-lactone. L-Gulono-1,4-lactone + H2O <=> L-Gulonate (R02933, EC 3.1.1.17). Catalysed by gluconolactonase: Alide2_0298.
- UDP-glucuronate <=> UDP-D-galacturonate (R01385, EC 5.1.3.6). Catalysed by UDP-glucuronate 4-epimerase: Alide2_0439.
- D-Glucuronolactone <=> D-Glucarate. D-Glucuronolactone + NAD+ + 2 H2O <=> D-Glucarate + NADH + H+ (R02957, EC 1.2.1.3). Catalysed by aldehyde dehydrogenase (NAD+): Alide2_1534, Alide2_3146.
- D-Glucarate <=> 5-Dehydro-4-deoxy-D-glucarate. D-Glucarate <=> 5-Dehydro-4-deoxy-D-glucarate + H2O (R02752, EC 4.2.1.40). Catalysed by glucarate dehydratase: Alide2_2883, Alide2_2889.
- 5-Dehydro-4-deoxy-D-glucarate <=> 2,5-Dioxopentanoate. 5-Dehydro-4-deoxy-D-glucarate <=> 2,5-Dioxopentanoate + H2O + CO2 (R02279, EC 4.2.1.41). Catalysed by 5-dehydro-4-deoxyglucarate dehydratase: Alide2_2886.
- 2,5-Dioxopentanoate <=> 2-Oxoglutarate. 2,5-Dioxopentanoate + NADP+ + H2O <=> 2-Oxoglutarate + NADPH + H+ (R00264, EC 1.2.1.3). Catalysed by aldehyde dehydrogenase (NAD+): Alide2_1534, Alide2_3146.
- D-Glucarate <=> 2-Dehydro-3-deoxy-D-glucarate. D-Glucarate <=> 2-Dehydro-3-deoxy-D-glucarate + H2O (R08056, EC 4.2.1.40). Catalysed by glucarate dehydratase: Alide2_2883, Alide2_2889.
- D-Galactarate <=> 5-Dehydro-4-deoxy-D-glucarate. D-Galactarate <=> 5-Dehydro-4-deoxy-D-glucarate + H2O (R05608, EC 4.2.1.42). Catalysed by galactarate dehydratase: Alide2_2881.
